Squalene and cholesterol synthesis in Streptococcus pneumoniae GA17371
Subsystem of AGORA2 Streptococcus pneumoniae GA17371, a genome-scale metabolic model of Streptococcus pneumoniae GA17371, version 2.01. It holds 5 reactions and 5 genes.

1. Hydroxymethylglutaryl CoA synthase, EC 2.3.3.10
   CoA + H+ + Hydroxymethylglutaryl-CoA <=> Acetoacetyl-CoA + Acetyl-CoA + H2O  (cytosol)
   Genes: SPAR45_RS11525

2. Mevalonate Kinase (ATP) Cytosol
   ATP + (R)-mevalonate => (R)-5-phosphonatomevalonate(3-) + ADP + H+  (cytosol)
   Genes: SPAR45_RS05620

3. Phosphomevalonate Kinase, Cytosol
   (R)-5-phosphonatomevalonate(3-) + ATP => (R)-5-Diphosphomevalonate + ADP  (cytosol)
   Genes: SPAR45_RS05630

4. Diphosphomevalonate Decarboxylase, Cytosol
   (R)-5-Diphosphomevalonate + ATP => ADP + CO2 + Isopentenyl diphosphate + phosphate  (cytosol)
   Genes: SPAR45_RS05625

5. Isopentenyl-Diphosphate D-Isomerase, EC 5.3.3.2
   Isopentenyl diphosphate <=> Dimethylallyl diphosphate  (cytosol)
   Genes: SPAR45_RS05635